One subsystem of YT_bin_37_pep (JianfengLiu1/Biohydrogen_GEMs_iMeta), a genome-scale metabolic model of an organism or community that the file does not name: 8 reactions and 6 genes.
The model file names no subsystems; reactions are grouped by the subsystem or pathway that their identifiers have in BiGG, VMH, KEGG or MetaCyc, so a group may be only a fragment of its pathway.

reaction | equation | compartment | EC | gene rule | PMID
4-(cytidine 5'-diphospho)-2-C-methyl-D-erythritol kinase | 4-(cytidine 5'-diphospho)-2-C-methyl-D-erythritol + ATP => 2-phospho-4-(cytidine 5'-diphospho)-2-C-methyl-D-erythritol + ADP + H+ | cytosol | - | YT_bin_37_GM000969 | -
Nucleotide phosphatase | Nicotinate D-ribonucleoside + Phosphate <=> Nicotinate + Alpha-D-Ribose 1-phosphate + H+ | cytosol | - | YT_bin_37_GM001436 | -
Purine-nucleoside phosphorylase | Phosphate + N Ribosylnicotinamide <=> Nicotinamide + Alpha-D-Ribose 1-phosphate + H+ | cytosol | - | YT_bin_37_GM001436 | -
Hydrogen peroxide reductase (thioredoxin) | Hydrogen peroxide + Reduced thioredoxin => 2 H2O + Oxidized thioredoxin | cytosol | 1.11.1.15, 1.11.1.16 | YT_bin_37_GM001192 | -
Thiamine diphosphokinase | ATP + Thiamin => AMP + Thiamine diphosphate + H+ | cytosol | - | - | -
Glycine-cleavage complex | GcvH N6-(lipoyl)lysine + Glycine + H+ => CO2 + S-Aminomethyldihydrolipoylprotein (gcvH) | cytosol | - | YT_bin_37_GM000613 and YT_bin_37_GM000615 | -
Glycine cleavage complex | S-Aminomethyldihydrolipoylprotein (gcvH) + 5,6,7,8-Tetrahydrofolate => Dihydrolipolprotein (gcvH) + 5,10-Methylenetetrahydrofolate + Ammonium | cytosol | - | YT_bin_37_GM000615 | -
Glycine-cleavage complex | Dihydrolipolprotein (gcvH) + NAD+ <=> GcvH N6-(lipoyl)lysine + H+ + NADH | cytosol | - | YT_bin_37_GM000179 and YT_bin_37_GM000615 | -

Genes: YT_bin_37_GM000969, YT_bin_37_GM000613, YT_bin_37_GM000615, YT_bin_37_GM000179, YT_bin_37_GM001436, YT_bin_37_GM001192

Subsystem: Cofactor and Prosthetic Group Metabolism